One subsystem of AGORA2 Enterococcus faecium HF50104, a genome-scale metabolic model of Enterococcus faecium HF50104, version 2.01: 4 reactions and 5 genes.

1. Erythrose 4-phosphate dehydrogenase, EC 1.2.1.72
   D-Erythrose 4-phosphate + Water + Nicotinamide adenine dinucleotide <-> 4-Phospho-D-erythronate + 2 proton + Nicotinamide adenine dinucleotide - reduced  (cytosol)
   Genes: 1157480.3.1895.peg or 1157480.3.2470.peg

2. Erythronate 4-phosphate (4per) dehydrogenase, EC 1.1.1.290
   4-Phospho-D-erythronate + Nicotinamide adenine dinucleotide <-> proton + Nicotinamide adenine dinucleotide - reduced + 2-Oxo-3-hydroxy-4-phosphobutanoate  (cytosol)
   Genes: 1157480.3.1189_4.peg or 1157480.3.800_4.peg

3. Pyridoxine biosynthesis glutamine amidotransferase, EC 2.4.2.-
   Glyceraldehyde 3-phosphate + L-glutamine + D-ribulose 5-phosphate(2-) -> L-glutamate + 3 Water + proton + hydrogenphosphate + Pyridoxal 5-phosphate  (cytosol)

4. Pyridoxal Kinase, EC 2.7.1.35
   ATP + Pyridoxal -> ADP + proton + Pyridoxal 5-phosphate  (cytosol)
   Genes: 1157480.3.1792_12.peg

Subsystem: Vitamin B6 metabolism